One subsystem of Bacteroides thetaiotaomicron VPI-5482 (mmundy42/cobrababel), a genome-scale metabolic model of Bacteroides thetaiotaomicron: 56 reactions and 99 genes.
The model file names no subsystems; reactions are grouped by the subsystem or pathway that their identifiers have in BiGG, VMH, KEGG or MetaCyc, so a group may be only a fragment of its pathway.

- D-ribulose 5-phosphate(2-) ⇌ D-Arabinose 5-phosphate in the cytosol. arabinose-5-phosphate isomerase (EC 5.3.1.13), encoded by 6666666.58896.peg.3536.
- Adenosine + H2O → Adenine + D-ribose in the cytosol. adenosine hydrolase (EC 3.2.2.8), encoded by 6666666.58896.peg.2999.
- ATP + D-ribose → ADP + H+ + alpha-D-Ribose 5-phosphate in the cytosol. ribokinase (EC 2.7.1.15), encoded by 6666666.58896.peg.3819 or 6666666.58896.peg.2990 or 6666666.58896.peg.2995 or 6666666.58896.peg.2994.
- N-acetyl-D-glucosamine 6-phosphate(2-) + H2O → acetate + D-Glucosamine 6-phosphate in the cytosol. N-acetylglucosamine-6-phosphate deacetylase (EC 3.5.1.25), encoded by 6666666.58896.peg.3831 or 6666666.58896.peg.711 or 6666666.58896.peg.712.
- D-Glucosamine 6-phosphate + H2O → D-Fructose 6-phosphate + Ammonium in the cytosol. glucosamine-6-phosphate deaminase (EC 3.5.99.6), encoded by 6666666.58896.peg.3844 or 6666666.58896.peg.4401 or 6666666.58896.peg.3830 or 6666666.58896.peg.276.
- D-Mannose 6-phosphate ⇌ D-Fructose 6-phosphate in the cytosol. mannose-6-phosphate isomerase (EC 5.3.1.8), encoded by 6666666.58896.peg.394.
- D-Glyceraldehyde + H+ + NADH ⇌ Glycerol + NAD+ in the cytosol. alcohol dehydrogenase (glycerol) (EC 1.1.1.1), encoded by 6666666.58896.peg.4716 or 6666666.58896.peg.3861.
- D-Altronate → 2-Dehydro-3-deoxy-D-gluconate + H2O in the cytosol. altronate hydrolase (EC 4.2.1.7), encoded by 6666666.58896.peg.509.
- L-arabinose ⇌ L-Ribulose in the cytosol. L-arabinose isomerase (EC 5.3.1.4), encoded by 6666666.58896.peg.373.
- ATP + L-Ribulose → ADP + H+ + L-Ribulose 5-phosphate in the cytosol. L-ribulokinase (L-ribulose) (EC 2.7.1.16), encoded by 6666666.58896.peg.371.
- L-Ribulose 5-phosphate ⇌ D-xylulose 5-phosphate(2-) in the cytosol. L-ribulose-phosphate 4-epimerase (EC 5.1.3.4), encoded by 6666666.58896.peg.375.
- ATP + 2-deoxy-D-ribose → 2-deoxy-D-ribose 5-phosphate(2-) + ADP + H+ in the cytosol. Deoxyribokinase (EC 2.7.1.15), encoded by 6666666.58896.peg.3819 or 6666666.58896.peg.2990 or 6666666.58896.peg.2995 or 6666666.58896.peg.2994.
- L-fucose ⇌ L-fuculose in the cytosol. L-fucose isomerase (EC 5.3.1.25), encoded by 6666666.58896.peg.1353.
- ATP + L-fuculose → ADP + L-Fuculose 1-phosphate + H+ in the cytosol. L-fuculokinase (EC 2.7.1.51), encoded by 6666666.58896.peg.1355.
- L-Fuculose 1-phosphate ⇌ Dihydroxyacetone phosphate + (S)-lactaldehyde in the cytosol. L-fuculose 1-phosphate aldolase (EC 4.1.2.17), encoded by 6666666.58896.peg.1354.
- Dihydroxyacetone phosphate + H2O → glycerone + phosphate in the cytosol. alkaline phosphatase (EC 3.1.3.1), encoded by 6666666.58896.peg.3955 or 6666666.58896.peg.34 or 6666666.58896.peg.4652.
- Glycerol 3-phosphate + NADP+ ⇌ Dihydroxyacetone phosphate + H+ + NADPH in the cytosol. glycerol-3-phosphate dehydrogenase (NADP) (EC 1.1.1.94), encoded by 6666666.58896.peg.2281.
- L-Rhamnulose 1-phosphate ⇌ Dihydroxyacetone phosphate + (S)-lactaldehyde in the cytosol. Rhamnulose-1-phosphate aldolase (EC 4.1.2.19), encoded by 6666666.58896.peg.4016.
- D-Tagatose 1,6-biphosphate ⇌ Dihydroxyacetone phosphate + Glyceraldehyde 3-phosphate in the cytosol. Tagatose-bisphosphate aldolase (EC 4.1.2.40), no gene assigned.
- H+ + (S)-lactaldehyde + NADH ⇌ (S)-propane-1,2-diol + NAD+ in the cytosol. lacaldehyde reductase (S-propane-1,2-diol forming) (EC 1.1.1.77), encoded by 6666666.58896.peg.4017.
- (S)-propane-1,2-diol [extracellular] ⇌ (S)-propane-1,2-diol [cytosol]. S-Propane-1,2-diol facilitated transport, no gene assigned.
- ATP + D-Fructose 1-phosphate → ADP + D-Fructose 1,6-bisphosphate + H+ in the cytosol. fructose-1-phosphate kinase (EC 2.7.1.56), no gene assigned.
- H2O + Melibiose → D-Galactose + D-glucose in the cytosol. a-galactosidase (melibiose) (EC 3.2.1.22), encoded by 6666666.58896.peg.3346 or 6666666.58896.peg.3276 or 6666666.58896.peg.3645 or 6666666.58896.peg.3348 or 6666666.58896.peg.3046.
- D-glucose ⇌ D-Fructose in the cytosol. xylose isomerase (EC 5.3.1.5), encoded by 6666666.58896.peg.839.
- ATP + D-Fructose → ADP + D-Fructose 6-phosphate + H+ in the cytosol. hexokinase (D-fructose:ATP) (EC 2.7.1.1), encoded by 6666666.58896.peg.3535 or 6666666.58896.peg.1870.
- D-glucuronate ⇌ D-Fructuronate in the cytosol. glucuronate isomerase (D-glucuronate) (EC 5.3.1.12), encoded by 6666666.58896.peg.870.
- D-Mannonate + NAD+ ⇌ D-Fructuronate + H+ + NADH in the cytosol. Mannonate oxidoreductase (EC 1.1.1.57), encoded by 6666666.58896.peg.1527 or 6666666.58896.peg.142.
- D-Galacturonate ⇌ D-Tagaturonate in the cytosol. glucuronate isomerase (D-galacturonate) (EC 5.3.1.12), encoded by 6666666.58896.peg.870.
- D-Altronate + NAD+ ⇌ H+ + NADH + D-Tagaturonate in the cytosol. tagaturonate reductase (EC 1.1.1.58), encoded by 6666666.58896.peg.872.
- H2O + Lactose → D-Galactose + D-glucose in the cytosol. b-galactosidase (EC 3.2.1.23), encoded by 6666666.58896.peg.3752 or 6666666.58896.peg.4988 or 6666666.58896.peg.2355 or 6666666.58896.peg.2269 or 6666666.58896.peg.4461 or 6666666.58896.peg.4411 or 6666666.58896.peg.3117 or 6666666.58896.peg.3397 or 6666666.58896.peg.1044 or 6666666.58896.peg.2354 or 6666666.58896.peg.1035 or 6666666.58896.peg.3167 or 6666666.58896.peg.3520 or 6666666.58896.peg.483 or 6666666.58896.peg.1733 or 6666666.58896.peg.2867 or 6666666.58896.peg.4434 or 6666666.58896.peg.3570 or 6666666.58896.peg.3933 or 6666666.58896.peg.4439 or 6666666.58896.peg.4319 or 6666666.58896.peg.3521 or 6666666.58896.peg.4430 or 6666666.58896.peg.4526 or 6666666.58896.peg.4428 or 6666666.58896.peg.1734 or 6666666.58896.peg.3304 or 6666666.58896.peg.308 or 6666666.58896.peg.4971 or 6666666.58896.peg.1045 or 6666666.58896.peg.1049 or 6666666.58896.peg.3328 or 6666666.58896.peg.3899 or 6666666.58896.peg.798.
- (R)-methylmalonyl-CoA(5-) ⇌ (S)-methylmalonyl-CoA(5-) in the cytosol. methylmalonyl-CoA epimerase (EC 5.1.99.1), encoded by 6666666.58896.peg.1797.
- H+ + (S)-methylmalonyl-CoA(5-) → CO2 + Propanoyl-CoA in the cytosol. Methylmalonyl-CoA decarboxylase (EC 4.1.1.9), encoded by 6666666.58896.peg.1801 or 6666666.58896.peg.4705 or 6666666.58896.peg.1798.
- phosphate + Propanoyl-CoA → CoA + Propanoyl phosphate in the cytosol. Phosphate acetyltransferase (EC 2.3.1.8), encoded by 6666666.58896.peg.3940.
- ADP + Propanoyl phosphate ⇌ ATP + propionate in the cytosol. Propionate kinase (EC 2.7.2.1), encoded by 6666666.58896.peg.3941.
- D-Mannonate → 2-Dehydro-3-deoxy-D-gluconate + H2O in the cytosol. D-mannonate hydrolyase (EC 4.2.1.8), encoded by 6666666.58896.peg.1526 or 6666666.58896.peg.141.
- 2-Oxobutanoate + CoA → Formate + Propanoyl-CoA in the cytosol. 2-Oxobutanoate formate lyase (EC 2.3.1.54), encoded by 6666666.58896.peg.3153 or 6666666.58896.peg.5043.
- ATP + D-Tagatose 6-phosphate → ADP + H+ + D-Tagatose 1,6-biphosphate in the cytosol. Phosphofructokinase (EC 2.7.1.11), encoded by 6666666.58896.peg.2215 or 6666666.58896.peg.1162 or 6666666.58896.peg.3587.
- 2-phosphonatoglycolate(3-) + H2O → glycolate + phosphate in the cytosol. Phosphoglycolate phosphatase (EC 3.1.3.18), encoded by 6666666.58896.peg.4603 or 6666666.58896.peg.4465.
- L-Rhamnose ⇌ L-Rhamnulose in the cytosol. L-rhamnose isomerase (EC 5.3.1.14), encoded by 6666666.58896.peg.4014.
- ATP + L-Rhamnulose → ADP + H+ + L-Rhamnulose 1-phosphate in the cytosol. rhamnulokinase (EC 2.7.1.5), encoded by 6666666.58896.peg.4013.
- UDPglucose ⇌ UDP-D-galactose(2-) in the cytosol. UDPglucose 4-epimerase (EC 5.1.3.2), encoded by 6666666.58896.peg.3083 or 6666666.58896.peg.655.
- (2R,3R,4S,5R,6R)-3,4,5-trihydroxy-6-(hydroxymethyl)oxan-2-yl phosphate + UDPglucose ⇌ D-Glucose 1-phosphate + UDP-D-galactose(2-) in the cytosol. UDPglucose--hexose-1-phosphate uridylyltransferase (EC 2.7.7.12), no gene assigned.
- D-Glucose 1-phosphate ⇌ D-Glucose 6-phosphate in the cytosol. phosphoglucomutase (EC 5.4.2.2), encoded by 6666666.58896.peg.1649.
- aldehydo-D-xylose ⇌ D-xylulose in the cytosol. xylose isomerase (EC 5.3.1.5), encoded by 6666666.58896.peg.839.
- ATP + D-xylulose → ADP + H+ + D-xylulose 5-phosphate(2-) in the cytosol. xylulokinase (EC 2.7.1.17), encoded by 6666666.58896.peg.4715 or 6666666.58896.peg.838.
- ATP + D-Mannose → ADP + H+ + D-Mannose 6-phosphate in the cytosol. hexokinase (D-mannose:ATP) (EC 2.7.1.7), no gene assigned.
- H2O + maltotriose → D-glucose + Maltose in the cytosol. Maltodextrin glucosidase (maltotriose) (EC 3.2.1.20), no gene assigned.
- Maltose + maltotriose → D-glucose + Maltotetraose in the cytosol. Amylomaltase (maltotriose) (EC 2.4.1.25), encoded by 6666666.58896.peg.2307.
- Maltose + Maltotetraose → D-glucose + maltopentaose in the cytosol. Amylomaltase (maltotetraose) (EC 2.4.1.25), encoded by 6666666.58896.peg.2307.
- Maltose + maltopentaose → D-glucose + Maltohexaose in the cytosol. Amylomaltase (maltopentaose) (EC 2.4.1.25), encoded by 6666666.58896.peg.2307.
- Maltose + Maltohexaose → D-glucose + maltoheptaose in the cytosol. Amylomaltase (maltohexaose) (EC 2.4.1.25), encoded by 6666666.58896.peg.2307.
- Acetyl-CoA + Maltose ⇌ Acetyl-maltose + CoA in the cytosol. maltose O-acetyltransferase (EC 2.3.1.79), encoded by 6666666.58896.peg.4123.
- H2O + Sucrose → D-Fructose + D-glucose in the cytosol. sucrose hydrolyzing enzyme (EC 3.2.1.26), no gene assigned.
- H2O + Trehalose → 2 D-glucose in the cytosol. alpha,alpha-trehalase (EC 3.2.1.28), no gene assigned.
- methanol + NAD+ ⇌ formaldehyde + H+ + NADH in the cytosol. alcohol dehydrogenase (methanol) (EC 1.1.1.1), no gene assigned.
- 2-Hydroxy-3-oxopropanoate + H+ + NADH ⇌ D-glycerate + NAD+ in the cytosol. tartronate semialdehyde reductase (EC 1.1.1.60), no gene assigned.

Subsystem: Alternate Carbon Metabolism